One subsystem of 525245.3 (emmamglass/ProbioticsAndWomensHealth), a genome-scale metabolic model of Gleimia coleocanis DSM 15436: 8 reactions and 10 genes.
The model file names no subsystems; reactions are grouped by the subsystem or pathway that their identifiers have in BiGG, VMH, KEGG or MetaCyc, so a group may be only a fragment of its pathway.
Gene identifiers with a prefix, such as vei:Veis_0353, appear to be sequence matches in KEGG and can belong to other species.

1. 2-phenylacetamide amidohydrolase, EC 3.5.1.4
   2-Phenylacetamide + H2O + H+ <-> PACT + NH3  (cytosol)
   Genes: vei:Veis_0353 or dco:SAMEA4475696_0425 or lagg:B0E33_10030

2. Phenylacetate-Coa Ligase, EC 6.2.1.30
   ATP + CoA + PACT -> PPi + AMP + 2 H+ + Phenylacetyl-CoA  (cytosol)
   Genes: dwd:DSCW_47150 or dalk:DSCA_28400

3. Phenylacetyl-Coa:Oxygen Oxidoreductase (1,2-Epoxidizing), EC 1.14.13.149
   Phenylacetyl-CoA + NADPH + O2 + H+ -> 2-(1,2-Epoxy-1,2-dihydrophenyl)acetyl-CoA + H2O + NADP  (cytosol)
   Genes: vig:BKP57_15980

4. trans-Cinnamate,NADH:oxygen oxidoreductase (2,3-hydroxylating), EC 1.14.12.19
   (E)-Cinnamate + NADH + O2 + H+ -> cis-3-(3-Carboxyethenyl)-3,5-cyclohexadiene-1,2-diol + NAD  (cytosol)
   Genes: avu:BK816_05460

5. 3-phenylpropanoate,NADH:oxygen oxidoreductase (2,3-hydroxylating), EC 1.14.12.19
   Phenylpropanoate + NADH + O2 + H+ -> cis-3-(3-carboxyethyl)-3,5-cyclohexadiene-1,2-diol + NAD  (cytosol)
   Genes: avu:BK816_05460

6. Caffeoyl-CoA O-methyltransferase, EC 2.1.1.104
   Caffeoyl-CoA + S-Adenosyl-L-methionine <-> Feruloyl-CoA + S-Adenosyl-homocysteine + H+  (cytosol)
   Genes: mhd:Marky_1547

7. 2,3-Dehydroadipyl-Coa Hydratase, EC 4.2.1.17
   (3S)-3-Hydroxyadipyl-CoA <-> 5-Carboxy-2-pentenoyl-CoA + H2O  (cytosol)
   Genes: dex:HWD60_13890

8. Phenylalanine Transaminase, EC 2.6.1.1, 2.6.1.5, 2.6.1.57
   L-Glutamate + Phenylpyruvate <-> 2-Oxoglutarate + L-Phenylalanine  (cytosol)
   Genes: aos:AXE84_02305

Subsystem: Phenylalanine metabolism